A KEGG organism pathway
Organism: Pseudomonas solani PSBB082 (Prokaryotes > Bacteria > other Gammaproteobacteria > Pseudomonas)
The steps and any description are KEGG's general ones. This genome's genes are matched to them by orthology.
Only part of this genome's gene assignments is listed here.

Genes:
* thiI (ACSC9U_23460): tRNA uracil 4-sulfurtransferase [K03151; EC 2.8.1.4]
* thiS (ACSC9U_27580): sulfur carrier protein [K03154]
* moaE (ACSC9U_01060): molybdopterin synthase catalytic subunit [K03635; EC 2.8.1.12]
* moaC (ACSC9U_01050): cyclic pyranopterin monophosphate synthase [K03637; EC 4.6.1.17]
* moaB (ACSC9U_16460): molybdopterin adenylyltransferase [K03638; EC 2.7.7.75]

This pathway is Sulfur relay system - Pseudomonas solani PSBB082.
KEGG pathway psob04122
Class: Genetic Information Processing > Folding, sorting and degradation
